One subsystem of Path2Models BMID000000140804, a genome-scale metabolic model of Jonesia denitrificans (strain ATCC 14870 / DSM 20603 / CIP 55134): 3 reactions and 2 genes.
The model assigns no subsystems; reactions are grouped by the KEGG pathway of their KEGG reaction, so a group may be only a fragment of its pathway. Arrows are two-way because the pipeline did not curate directions.

- H2O + Myrtenol + an oxidized electron acceptor <=> AH2 + dioxygen + alpha-pinene in the intracellular. alpha-Pinene dehydrogenase (EC 1.14.-.-), encoded by Jden_0149.
- H2O + pinocarveol <=> 2 H(+) + dioxygen + alpha-pinene + 2 e(-) in the intracellular. alpha-Pinene monooxygenase (EC 1.14.-.-), encoded by Jden_0149.
- H2O + perillyl aldehyde + NAD(+) <=> 2 H(+) + NADH(2-) + perillate in the intracellular. Aldehyde:NAD+ oxidoreductase (EC 1.2.1.3), encoded by Jden_1965.

Genes: Jden_0149, Jden_1965

Subsystem: Limonene and pinene degradation